Butanoate metabolism in Dermacoccus nishinomiyaensis
Subsystem of Dermacoccus_nishinomiyaensis (opencobra/cobratoolbox), a genome-scale metabolic model of Dermacoccus nishinomiyaensis. It holds 6 reactions and 10 genes.

1. glutaryl-CoA dehydrogenase (GLUTCOADH2)
   proton + Flavin adenine dinucleotide oxidized + glutaryl-CoA(5-) -> Flavin adenine dinucleotide reduced + carbon dioxide + crotonoyl-CoA(4-)  (cytosol)
   Genes: g.244937.CDS.2012

2. acyl-CoA dehydrogenase (butanoyl-CoA) (ACOAD1), EC 1.3.1.44, 1.3.1.9, 1.3.99.2
   proton + Nicotinamide adenine dinucleotide - reduced + crotonoyl-CoA(4-) <-> Nicotinamide adenine dinucleotide + Butanoyl-CoA  (cytosol)
   Genes: g.244937.CDS.374 or g.244937.CDS.2828 or g.244937.CDS.1042 or g.244937.CDS.825

3. acyl-CoA dehydrogenase (butanoyl-CoA) (ACOAD1fi)
   Flavin adenine dinucleotide oxidized + Butanoyl-CoA -> Flavin adenine dinucleotide reduced + crotonoyl-CoA(4-)  (cytosol)
   Genes: g.244937.CDS.745 or g.244937.CDS.709

4. Hydroxymethylglutaryl-CoA lyase (HMGL), EC 4.1.3.4
   Hydroxymethylglutaryl-CoA -> Acetyl-CoA + acetoacetate  (cytosol)
   Genes: g.244937.CDS.107

5. acetoacetyl-CoA reductase reversible (PHPB2i)
   proton + Nicotinamide adenine dinucleotide phosphate - reduced + Acetoacetyl-CoA -> Nicotinamide adenine dinucleotide phosphate + (S)-3-hydroxybutanoyl-CoA(4-)  (cytosol)
   Genes: g.244937.CDS.1539 or g.244937.CDS.1539

6. (S)-3-Hydroxybutanoyl-coa[c] 3-epimerase (3HBCOAE)
   (S)-3-hydroxybutanoyl-CoA(4-) <-> (R)-3-hydroxybutanoyl-CoA(4-)  (cytosol)
   Genes: g.244937.CDS.1146 or g.244937.CDS.1146

Genes: g.244937.CDS.1146, g.244937.CDS.374, g.244937.CDS.2828, g.244937.CDS.1042, g.244937.CDS.825, g.244937.CDS.745, g.244937.CDS.709, g.244937.CDS.2012, g.244937.CDS.107, g.244937.CDS.1539